EMBL GEMs Dermacoccus nishinomiyaensis M25: Anaplerotic Reactions
Organism: Dermacoccus nishinomiyaensis M25
6 reactions and 7 genes.
The model file names no subsystems; reactions are grouped by the subsystem or pathway that their identifiers have in BiGG, VMH, KEGG or MetaCyc, so a group may be only a fragment of its pathway.

1. Isocitrate lyase (ICL), EC 4.1.3.1
   Isocitrate → Glyoxylate + Succinate  (cytosol)
   Genes: aceA

2. Malate synthase (MALS), EC 2.3.3.9
   Acetyl-CoA + Glyoxylate + H2O → Coenzyme A + H+ + L-Malate  (cytosol)
   Genes: WP_038568819.1 or WP_038569772.1

3. Inorganic diphosphatase (PPA), EC 3.6.1.1
   H2O + Diphosphate → H+ + 2 Phosphate  (cytosol)
   Genes: DYE07_RS10620 or WP_038569454.1

4. Inorganic triphosphatase (PPA2), EC 3.6.1.25
   H2O + Inorganic triphosphate → H+ + Phosphate + Diphosphate  (cytosol)
   Genes: WP_038569454.1

5. Phosphoenolpyruvate carboxylase (PPC), EC 4.1.1.31
   CO2 + H2O + Phosphoenolpyruvate → H+ + Oxaloacetate + Phosphate  (cytosol)
   Genes: WP_038566867.1

6. Phosphoenolpyruvate carboxykinase (PPCK), EC 4.1.1.49
   ATP + Oxaloacetate → ADP + CO2 + Phosphoenolpyruvate  (cytosol)
   Genes: DYE07_RS06660